The Consensus Genome-Scale Metabolic Model of Yeast (hongzhonglu/digital_cell_course): Terpenoid backbone biosynthesis
Organism: Saccharomyces cerevisiae S288C
31 reactions and 10 genes.

1. cis-prenyltransferase step 01 (r_0281), EC 2.5.1.87
   farnesyl diphosphate + isopentenyl diphosphate → diphosphate + geranylgeranyl diphosphate  (lipid particle)
   Genes: RER2 [YBR002C] or SRT1 [YMR101C]
   Evidence: PMID 12702274

2. cis-prenyltransferase step 02 (r_0282), EC 2.5.1.87
   geranylgeranyl diphosphate + isopentenyl diphosphate → diphosphate + pentaprenyl diphosphate  (lipid particle)
   Genes: RER2 [YBR002C] or SRT1 [YMR101C]
   Evidence: PMID 12702274

3. cis-prenyltransferase step 03 (r_0283), EC 2.5.1.87
   isopentenyl diphosphate + pentaprenyl diphosphate → diphosphate + hexaprenyl diphosphate  (lipid particle)
   Genes: RER2 [YBR002C] or SRT1 [YMR101C]
   Evidence: PMID 12702274

4. cis-prenyltransferase step 04 (r_0284), EC 2.5.1.87
   hexaprenyl diphosphate + isopentenyl diphosphate → diphosphate + heptaprenyl diphosphate  (lipid particle)
   Genes: RER2 [YBR002C] or SRT1 [YMR101C]
   Evidence: PMID 12702274

5. cis-prenyltransferase step 05 (r_0285), EC 2.5.1.87
   heptaprenyl diphosphate + isopentenyl diphosphate → diphosphate + octaprenyl diphosphate  (lipid particle)
   Genes: RER2 [YBR002C] or SRT1 [YMR101C]
   Evidence: PMID 12702274

6. cis-prenyltransferase step 06 (r_0286), EC 2.5.1.87
   isopentenyl diphosphate + octaprenyl diphosphate → diphosphate + nonaprenyl diphosphate  (lipid particle)
   Genes: RER2 [YBR002C] or SRT1 [YMR101C]
   Evidence: PMID 12702274

7. cis-prenyltransferase step 07 (r_0287), EC 2.5.1.87
   isopentenyl diphosphate + nonaprenyl diphosphate → decaprenyl diphosphate + diphosphate  (lipid particle)
   Genes: RER2 [YBR002C] or SRT1 [YMR101C]
   Evidence: PMID 12702274

8. cis-prenyltransferase step 08 (r_0288), EC 2.5.1.87
   decaprenyl diphosphate + isopentenyl diphosphate → diphosphate + undecaprenyl diphosphate  (lipid particle)
   Genes: RER2 [YBR002C] or SRT1 [YMR101C]
   Evidence: PMID 12702274

9. cis-prenyltransferase step 09 (r_0289), EC 2.5.1.87
   isopentenyl diphosphate + undecaprenyl diphosphate → diphosphate + dodecaprenyl diphosphate  (lipid particle)
   Genes: RER2 [YBR002C] or SRT1 [YMR101C]
   Evidence: PMID 12702274

10. cis-prenyltransferase step 10 (r_0290), EC 2.5.1.87
   dodecaprenyl diphosphate + isopentenyl diphosphate → diphosphate + tridecaprenyl diphosphate  (lipid particle)
   Genes: RER2 [YBR002C] or SRT1 [YMR101C]
   Evidence: PMID 12702274

11. cis-prenyltransferase step 11 (r_0291), EC 2.5.1.87
   isopentenyl diphosphate + tridecaprenyl diphosphate → diphosphate + tetradecaprenyl diphosphate  (lipid particle)
   Genes: RER2 [YBR002C] or SRT1 [YMR101C]
   Evidence: PMID 12702274

12. cis-prenyltransferase step 12 (r_0292), EC 2.5.1.87
   isopentenyl diphosphate + tetradecaprenyl diphosphate → diphosphate + pentadecaprenyl diphosphate  (lipid particle)
   Genes: RER2 [YBR002C] or SRT1 [YMR101C]
   Evidence: PMID 12702274

13. cis-prenyltransferase step 13 (r_0293), EC 2.5.1.87
   isopentenyl diphosphate + pentadecaprenyl diphosphate → diphosphate + hexadecaprenyl diphosphate  (lipid particle)
   Genes: RER2 [YBR002C] or SRT1 [YMR101C]
   Evidence: PMID 12702274

14. cis-prenyltransferase step 14 (r_0294), EC 2.5.1.87
   hexadecaprenyl diphosphate + isopentenyl diphosphate ⇌ diphosphate + heptadecaprenyl diphosphate  (lipid particle)
   Genes: RER2 [YBR002C] or SRT1 [YMR101C]
   Evidence: PMID 12702274

15. cis-prenyltransferase step 15 (r_0295), EC 2.5.1.87
   heptadecaprenyl diphosphate + isopentenyl diphosphate ⇌ diphosphate + octadecaprenyl diphosphate  (lipid particle)
   Genes: RER2 [YBR002C] or SRT1 [YMR101C]
   Evidence: PMID 12702274

16. cis-prenyltransferase step 16 (r_0296), EC 2.5.1.87
   isopentenyl diphosphate + octadecaprenyl diphosphate → diphosphate + nonadecaprenyl diphosphate  (lipid particle)
   Genes: RER2 [YBR002C] or SRT1 [YMR101C]
   Evidence: PMID 12702274

17. cis-prenyltransferase step 17 (r_0297), EC 2.5.1.87
   isopentenyl diphosphate + nonadecaprenyl diphosphate → diphosphate + icosaprenyl diphosphate  (lipid particle)
   Genes: RER2 [YBR002C] or SRT1 [YMR101C]
   Evidence: PMID 12702274

18. cis-prenyltransferase step 18 (r_0298), EC 2.5.1.87
   icosaprenyl diphosphate + isopentenyl diphosphate → diphosphate + henicosaprenyl diphosphate  (lipid particle)
   Genes: RER2 [YBR002C] or SRT1 [YMR101C]
   Evidence: PMID 12702274

19. cis-prenyltransferase step 19 (r_0299), EC 2.5.1.87
   henicosaprenyl diphosphate + isopentenyl diphosphate → diphosphate + docosaprenyl diphosphate  (lipid particle)
   Genes: RER2 [YBR002C] or SRT1 [YMR101C]
   Evidence: PMID 12702274

20. hydroxymethylglutaryl CoA synthase (r_0559), EC 2.3.3.10
   acetoacetyl-CoA + acetyl-CoA + H2O → 3-hydroxy-3-methylglutaryl-CoA + CoA + H+  (cytoplasm)
   Genes: ERG13 [YML126C]
   Note: alternative MetaNetX ID MNXR100660 (PR #220)

21. hydroxymethylglutaryl CoA reductase (r_0558), EC 1.1.1.34
   3-hydroxy-3-methylglutaryl-CoA + 2 H+ + 2 NADPH → (R)-mevalonate + CoA + 2 NADP(+)  (cytoplasm)
   Genes: HMG2 [YLR450W] or HMG1 [YML075C]
   Note: alternative MetaNetX ID MNXR100659 (PR #220)

22. mevalonate kinase (atp) (r_0735), EC 2.7.1.36
   (R)-mevalonate + ATP → (R)-5-phosphomevalonic acid + ADP + H+  (cytoplasm)
   Genes: ERG12 [YMR208W]

23. phosphomevalonate kinase (r_0904), EC 2.7.4.2
   (R)-5-phosphomevalonic acid + ATP → (R)-5-diphosphomevalonic acid + ADP  (cytoplasm)
   Genes: ERG8 [YMR220W]

24. mevalonate pyrophoshate decarboxylase (r_0739), EC 4.1.1.33
   (R)-5-diphosphomevalonic acid + ATP → ADP + CO2 + isopentenyl diphosphate + phosphate  (cytoplasm)
   Genes: MVD1 [YNR043W]

25. dimethylallyltranstransferase (r_0355), EC 2.5.1.1, 2.5.1.10
   isopentenyl diphosphate + prenyl diphosphate(3-) → diphosphate + geranyl diphosphate  (cytoplasm)
   Genes: ERG20 [YJL167W]

26. geranyltranstransferase (r_0462), EC 2.5.1.1, 2.5.1.10
   geranyl diphosphate + isopentenyl diphosphate → farnesyl diphosphate + diphosphate  (cytoplasm)
   Genes: ERG20 [YJL167W]

27. isopentenyl-diphosphate D-isomerase (r_0667), EC 5.3.3.2
   isopentenyl diphosphate ⇌ prenyl diphosphate(3-)  (cytoplasm)
   Genes: IDI1 [YPL117C]

28. mevalonate kinase (ctp) (r_0736), EC 2.7.1.36
   (R)-mevalonate + CTP → (R)-5-phosphomevalonic acid + CDP + H+  (cytoplasm)
   Genes: ERG12 [YMR208W]

29. mevalonate kinase (gtp) (r_0737), EC 2.7.1.36
   (R)-mevalonate + GTP → (R)-5-phosphomevalonic acid + GDP + H+  (cytoplasm)
   Genes: ERG12 [YMR208W]

30. mevalonate kinase (UTP) (r_0738), EC 2.7.1.36
   (R)-mevalonate + UTP → (R)-5-phosphomevalonic acid + H+ + UDP  (cytoplasm)
   Genes: ERG12 [YMR208W]

31. hydroxymethylglutaryl CoA synthase (r_0560), EC 2.3.3.10
   acetoacetyl-CoA + acetyl-CoA + H2O → 3-hydroxy-3-methylglutaryl-CoA + CoA + H+  (mitochondrion)
   Genes: ERG13 [YML126C]